Transport, Lysosomal in Homo sapiens
Subsystem of Human_S_4_DEF (opencobra/cobratoolbox), a genome-scale metabolic model of Homo sapiens. It holds 72 reactions.

- 10-formyltetrahydrofolate-[Glu](5) [cytosol] => 10-formyltetrahydrofolate-[Glu](5) [lysosome]. 5-glutamyl-10FTHF transport, lysosomal, no gene assigned.
- 10-formyltetrahydrofolate-[Glu](6) [cytosol] => 10-formyltetrahydrofolate-[Glu](6) [lysosome]. 6-glutamyl-10FTHF transport, lysosomal, no gene assigned.
- 10-formyltetrahydrofolate-[Glu](7) [cytosol] => 10-formyltetrahydrofolate-[Glu](7) [lysosome]. 7-glutamyl-10FTHF transport, lysosomal, no gene assigned.
- 10-Formyltetrahydrofolate [cytosol] <=> 10-Formyltetrahydrofolate [lysosome]. 10-Formyltetrahydrofolate lysosomal transport via diffusion, no gene assigned.
- Pentaglutamyl folate (DHF) [cytosol] => Pentaglutamyl folate (DHF) [lysosome]. 5-glutamyl-DHF transport, lysosomal, no gene assigned.
- Pentaglutamyl folate (THF) [cytosol] => Pentaglutamyl folate (THF) [lysosome]. 5-glutamyl-THF transport, lysosomal, no gene assigned.
- Haxglutamyl folate (DHF) [cytosol] => Haxglutamyl folate (DHF) [lysosome]. 6-glutamyl-DHF transport, lysosomal, no gene assigned.
- Hexaglutamyl folate (THF) [cytosol] => Hexaglutamyl folate (THF) [lysosome]. 6-glutamyl-THF transport, lysosomal, no gene assigned.
- Heptaglutamyl folate (DHF) [cytosol] => Heptaglutamyl folate (DHF) [lysosome]. 7-glutamyl-DHF transport, lysosomal, no gene assigned.
- Heptaglutamyl folate (THF) [cytosol] => Heptaglutamyl folate (THF) [lysosome]. 7-glutamyl-THF transport, lysosomal, no gene assigned.
- 4-Aminobutanoate [lysosome] + H+ [lysosome] <=> 4-Aminobutanoate [cytosol] + H+ [cytosol]. 4-aminobutyrate reversible transport in via proton symport (lysosome), no gene assigned.
- Alpha GalNAc globoside (homo sapiens) [cytosol] <=> Alpha GalNAc globoside (homo sapiens) [lysosome]. Acgagbside hs intracellular transport, no gene assigned.
- N-Acetyl-D-galactosamine [lysosome] => N-Acetyl-D-galactosamine [cytosol]. N-acetyl-galactosamine lysosomal efflux, no gene assigned.
- N-Acetyl-D-glucosamine [lysosome] => N-Acetyl-D-glucosamine [cytosol]. N-acetyl-glucosamine lysosomal efflux, no gene assigned.
- Beta GalNAc globoside (homo sapiens) [cytosol] <=> Beta GalNAc globoside (homo sapiens) [lysosome]. Acgbgbside hs intracellular transport, no gene assigned.
- N-Acetylneuraminate [cytosol] + H+ [cytosol] <=> N-Acetylneuraminate [lysosome] + H+ [lysosome]. N-acetylneuraminate transport into lysososme, no gene assigned.
- Adenine [lysosome] <=> Adenine [cytosol]. Adenine facilated transport from lysosome, no gene assigned.
- Adenosine [lysosome] <=> Adenosine [cytosol]. Adenosine facilated transport from lysosome, no gene assigned.
- ala-L(l) [lysosome] + H+ [lysosome] <=> ala-L(c) [cytosol] + H+ [cytosol]. L-alanine reversible transport via proton symport (lysosome), no gene assigned.
- ATP [cytosol] + 3 H+ [cytosol] + H2O [cytosol] => ADP [cytosol] + Phosphate [cytosol] + 4 H+ [lysosome]. V-type ATPase, H+ transporting, lysosomal (EC 3.6.3.14), no gene assigned.
- Choline phosphate [cytosol] <=> Choline phosphate [lysosome]. Choline phosphate intracellular transport, no gene assigned.
- CoA [cytosol] <=> CoA [lysosome]. CoA transport in lysosome via diffusion, no gene assigned.
- Chondroitin sulfate A (GalNAc4S-GlcA) proteoglycan [extracellular space] => Chondroitin sulfate A (GalNAc4S-GlcA) proteoglycan [lysosome]. Chondroitin sulfate A transport, extracellular to lysosome, no gene assigned.
- Chondroitin sulfate B / dermatan sulfate (IdoA2S-GalNAc4S) proteoglycan [extracellular space] => Chondroitin sulfate B / dermatan sulfate (IdoA2S-GalNAc4S) proteoglycan [lysosome]. Chondroitin sulfate B transport, extracellular to lysosome, no gene assigned.
- Chondroitin sulfate C (GalNAc6S-GlcA) proteoglycan [extracellular space] => Chondroitin sulfate C (GalNAc6S-GlcA) proteoglycan [lysosome]. Chondroitin sulfate C transport, extracellular to lysosome, no gene assigned.
- Chondroitin sulfate D (GlcNAc6S-GlcA2S) proteoglycan [extracellular space] => Chondroitin sulfate D (GlcNAc6S-GlcA2S) proteoglycan [lysosome]. Chondroitin sulfate D transport, extracellular to lysosome, no gene assigned.
- Chondroitin sulfate E (GalNAc4,6diS-GlcA) proteoglycan [extracellular space] => Chondroitin sulfate E (GalNAc4,6diS-GlcA) proteoglycan [lysosome]. Chondroitin sulfate E transport, extracellular to lysosome, no gene assigned.
- Cytidine [lysosome] <=> Cytidine [cytosol]. Cytidine facilated transport from lysosome, no gene assigned.
- ala-D(l) [lysosome] + H+ [lysosome] <=> ala-D(c) [cytosol] + H+ [cytosol]. D-alanine transport via proton symport (lysosome), no gene assigned.
- 7,8-Dihydrofolate [cytosol] <=> 7,8-Dihydrofolate [lysosome]. Dihydrofolate reversible lysosomal transport, no gene assigned.
- Digalactosylceramide [cytosol] <=> Digalactosylceramide [lysosome]. Digalside hs intracellular transport, no gene assigned.
- Dephospho-CoA [lysosome] <=> Dephospho-CoA [cytosol]. Dephospho-CoA transport from lysosome via diffusion, no gene assigned.
- Formaldehyde [lysosome] <=> Formaldehyde [cytosol]. Formaldehyde transport via diffusion (lysosomall), no gene assigned.
- fuc-L(l) [lysosome] => fuc-L(c) [cytosol]. L-fucose efflux from lysosome, no gene assigned.
- Galactosyl glucosyl ceramide [cytosol] <=> Galactosyl glucosyl ceramide [lysosome]. Galgluside hs intracellular transport, no gene assigned.
- Galactocerebroside (homo sapiens) [cytosol] <=> Galactocerebroside (homo sapiens) [lysosome]. Galactocerebroside intracellular transport, no gene assigned.
- D-Galactose [lysosome] => D-Galactose [cytosol]. Galactose efflux from lysosome, no gene assigned.
- Globoside (homo sapiens) [cytosol] <=> Globoside (homo sapiens) [lysosome]. Globoside intracellular transport, no gene assigned.
- D-Glucuronate [cytosol] + H+ [cytosol] <=> D-Glucuronate [lysosome] + H+ [lysosome]. Glucuronate transport into lysososme, no gene assigned.
- glc-D(l) [lysosome] => glc-D(c) [cytosol]. Glucose efflux from lysosome, no gene assigned.
- glu-L(l) [lysosome] => glu-L(c) [cytosol]. Glutamate transport, lysosomal, no gene assigned.
- Glycine [lysosome] + H+ [lysosome] <=> Glycine [cytosol] + H+ [cytosol]. Glycine reversible transport via proton symport (lysosome), no gene assigned.
- Guanosine [lysosome] <=> Guanosine [cytosol]. Guanosine facilated transport from lysosome, no gene assigned.
- Hydrogen peroxide [cytosol] <=> Hydrogen peroxide [lysosome]. Hydrogen peroxide lysosomal transport via diffusion, no gene assigned.
- H2O [cytosol] <=> H2O [lysosome]. H2O transport, lysosomal, no gene assigned.
- Hyaluronan [extracellular space] => Hyaluronan [lysosome]. Hyaluronan transport, extracellular to lysosome (EC 3.2.1.35), no gene assigned.
- Heparan sulfate proteoglycan [extracellular space] => Heparan sulfate proteoglycan [lysosome]. Heparan sulfate transport, extracellular to lysosome, no gene assigned.
- Hypoxanthine [lysosome] <=> Hypoxanthine [cytosol]. Hypoxanthine facilated transport from lysosome, no gene assigned.
- H+ [cytosol] + L-Iduronate [cytosol] <=> H+ [lysosome] + L-Iduronate [lysosome]. Iduronate transport into lysososme, no gene assigned.
- Inosine [lysosome] <=> Inosine [cytosol]. Inosine facilated transport from lysosome, no gene assigned.
- Keratan sulfate II (core 2-linked) [extracellular space] => Keratan sulfate II (core 2-linked) [lysosome]. Keratan sulfate II (core 2) transport, extracellular to lysosome, no gene assigned.
- Keratan sulfate II (core 4-linked) [extracellular space] => Keratan sulfate II (core 4-linked) [lysosome]. Keratan sulfate II (core 4) transport, extracellular to lysosome, no gene assigned.
- Keratan sulfate I [extracellular space] => Keratan sulfate I [lysosome]. Keratan sulfate I transport, extracellular to lysosome, no gene assigned.
- Lactose [cytosol] => Lactose [lysosome]. Lactose transport from cytosol to lysosome (via autophagocytosis), no gene assigned.
- D-Mannose [lysosome] => D-Mannose [cytosol]. Mannose efflux from lysosome, no gene assigned.
- Methanol [cytosol] <=> Methanol [lysosome]. Methanol transporter, lysosome, no gene assigned.
- N-Acetyl-beta-D-glucosaminyl-1,2-alpha-D-mannosyl-1,3-(N-acetyl-beta-D-glucosaminyl-1,2-alpha-D-mannosyl-1,6)-(N-acetyl-beta-D-glucosaminyl-1,4)-beta-D-mannosyl-1,4-N-acetyl-beta-D-glucosaminyl-R [extracellular space] => N-Acetyl-beta-D-glucosaminyl-1,2-alpha-D-mannosyl-1,3-(N-acetyl-beta-D-glucosaminyl-1,2-alpha-D-mannosyl-1,6)-(N-acetyl-beta-D-glucosaminyl-1,4)-beta-D-mannosyl-1,4-N-acetyl-beta-D-glucosaminyl-R [lysosome]. N2m2nmasn transport, extracellular to lysosome, no gene assigned.
- H+ [lysosome] + pro-D(l) [lysosome] <=> H+ [cytosol] + pro-D(c) [cytosol]. D-proline reversible transport via proton symport (lysosome), no gene assigned.
- H+ [lysosome] + pro-L(l) [lysosome] <=> H+ [cytosol] + pro-L(c) [cytosol]. L-proline reversible transport via proton symport (lysosome), no gene assigned.
- Rtotal c [cytosol] <=> Rtotal c [lysosome]. Fatty acid intracellular transport, no gene assigned.
- PA6 [extracellular space] => PA6 [lysosome]. S2l2fn2m2masn transport, extracellular to lysosome, no gene assigned.
- De-Fuc form of PA6 [extracellular space] => De-Fuc form of PA6 [lysosome]. S2l2n2m2masn transport, extracellular to lysosome, no gene assigned.
- Sulfatide galactocerebroside (homo sapiens) [cytosol] <=> Sulfatide galactocerebroside (homo sapiens) [lysosome]. Sgalside hs intracellular transport, no gene assigned.
- Sulfate [lysosome] <=> Sulfate [cytosol]. Sulfate transport (lysosome), no gene assigned.
- Sphingosine cytosol [cytosol] <=> Sphingosine cytosol [lysosome]. Sphingosine intracellular transport, no gene assigned.
- Sphingomyelin (homo sapiens) [cytosol] <=> Sphingomyelin (homo sapiens) [lysosome]. Sphingomyelin intracellular transport, no gene assigned.
- 5,6,7,8-Tetrahydrofolate [cytosol] <=> 5,6,7,8-Tetrahydrofolate [lysosome]. 5,6,7,8-Tetrahydrofolate transport, diffusion, lysosomal, no gene assigned.
- Thymidine [lysosome] <=> Thymidine [cytosol]. Thymidine facilated transport from lysosome, no gene assigned.
- UDP-N-acetyl-D-galactosamine [cytosol] <=> UDP-N-acetyl-D-galactosamine [lysosome]. Udpacgal intracellular transport, no gene assigned.
- UDP [cytosol] <=> UDP [lysosome]. Udp intracellular transport, no gene assigned.
- Uridine [lysosome] <=> Uridine [cytosol]. Uridine facilated transport from lysosome, no gene assigned.
- xyl-D(l) [lysosome] => xyl-D(c) [cytosol]. Xylose efflux from lysosome, no gene assigned.